A KEGG organism pathway
Organism: Azospirillum thiophilum (Prokaryotes > Bacteria > Alphaproteobacteria > Azospirillum)
The steps and any description are KEGG's general ones. This genome's genes are matched to them by orthology.

Reaction sequence 1
Step 1: Pyruvate => (S)-2-Acetolactate. (S)-2-Acetolactate + CO2 <=> 2 Pyruvate (R00226, EC 2.2.1.6). Catalysed by acetolactate synthase I/II/III large subunit: AL072_08045, AL072_14440; acetolactate synthase I/III small subunit: AL072_08050.
Step 2: (S)-2-Acetolactate <=> 3-Hydroxy-3-methyl-2-oxobutanoic acid (R05071, EC 1.1.1.86). Catalysed by ketol-acid reductoisomerase: AL072_08055.
Step 3: 3-Hydroxy-3-methyl-2-oxobutanoic acid => (R)-2,3-Dihydroxy-3-methylbutanoate. (R)-2,3-Dihydroxy-3-methylbutanoate + NADP+ <=> 3-Hydroxy-3-methyl-2-oxobutanoic acid + NADPH + H+ (R04440, EC 1.1.1.86). Catalysed by ketol-acid reductoisomerase: AL072_08055.
Alternative to steps 2-3: (S)-2-Acetolactate => (R)-2,3-Dihydroxy-3-methylbutanoate. (R)-2,3-Dihydroxy-3-methylbutanoate + NADP+ <=> (S)-2-Acetolactate + NADPH + H+ (R04439, EC 1.1.1.86). Catalysed by ketol-acid reductoisomerase: AL072_08055.
Step 4: (R)-2,3-Dihydroxy-3-methylbutanoate => 3-Methyl-2-oxobutanoic acid. (R)-2,3-Dihydroxy-3-methylbutanoate <=> 3-Methyl-2-oxobutanoic acid + H2O (R04441, EC 4.2.1.9). Catalysed by dihydroxy-acid dehydratase: AL072_23445.
Step 5: 3-Methyl-2-oxobutanoic acid <=> L-Valine. L-Valine + 2-Oxoglutarate <=> 3-Methyl-2-oxobutanoic acid + L-Glutamate (R01214, EC 2.6.1.42). Catalysed by branched-chain amino acid aminotransferase: AL072_05235, AL072_14685.
Step 6: New starting compound: 2-Oxobutanoate => (S)-2-Aceto-2-hydroxybutanoate. Pyruvate + 2-Oxobutanoate <=> (S)-2-Aceto-2-hydroxybutanoate + CO2 (R08648, EC 2.2.1.6). Catalysed by acetolactate synthase I/II/III large subunit: AL072_08045, AL072_14440; acetolactate synthase I/III small subunit: AL072_08050.
Step 7: (S)-2-Aceto-2-hydroxybutanoate <=> (R)-3-Hydroxy-3-methyl-2-oxopentanoate (R05069, EC 1.1.1.86). Catalysed by ketol-acid reductoisomerase: AL072_08055.
Step 8: (R)-3-Hydroxy-3-methyl-2-oxopentanoate => (R)-2,3-Dihydroxy-3-methylpentanoate. (R)-2,3-Dihydroxy-3-methylpentanoate + NADP+ <=> (R)-3-Hydroxy-3-methyl-2-oxopentanoate + NADPH + H+ (R05068, EC 1.1.1.86). Catalysed by ketol-acid reductoisomerase: AL072_08055.
Step 9: (R)-2,3-Dihydroxy-3-methylpentanoate => (S)-3-Methyl-2-oxopentanoic acid. (R)-2,3-Dihydroxy-3-methylpentanoate <=> (S)-3-Methyl-2-oxopentanoic acid + H2O (R05070, EC 4.2.1.9). Catalysed by dihydroxy-acid dehydratase: AL072_23445.
Step 10: (S)-3-Methyl-2-oxopentanoic acid <=> L-Isoleucine. L-Isoleucine + 2-Oxoglutarate <=> (S)-3-Methyl-2-oxopentanoic acid + L-Glutamate (R02199, EC 2.6.1.42). Catalysed by branched-chain amino acid aminotransferase: AL072_05235, AL072_14685.

Reaction sequence 2
Step 1: Oxaloacetate + Acetyl-CoA => Citrate. Citrate + CoA <=> Acetyl-CoA + H2O + Oxaloacetate (R00351, EC 2.3.3.1, 2.3.3.5). Catalysed by citrate synthase: gltA (AL072_12605), AL072_18825, AL072_22395, gltA (AL072_28835); 2-methylcitrate synthase: AL072_10155.
Step 2: Citrate => Isocitrate. Citrate <=> cis-Aconitate + H2O (R01325, EC 4.2.1.3). Catalysed by aconitate hydratase 2 / 2-methylisocitrate dehydratase: AL072_16720; aconitate hydratase A / 2-methylisocitrate dehydratase: AL072_06765. Then: Isocitrate <=> cis-Aconitate + H2O (R01900, EC 4.2.1.3). Catalysed by aconitate hydratase 2 / 2-methylisocitrate dehydratase: AL072_16720; aconitate hydratase A / 2-methylisocitrate dehydratase: AL072_06765. Alternatively: Citrate <=> Isocitrate (R01324, EC 4.2.1.3). Catalysed by aconitate hydratase 2 / 2-methylisocitrate dehydratase: AL072_16720; aconitate hydratase A / 2-methylisocitrate dehydratase: AL072_06765.
Step 3: Isocitrate => 2-Oxoglutarate. Isocitrate + NADP+ <=> Oxalosuccinate + NADPH + H+ (R01899, EC 1.1.1.42). Catalysed by isocitrate dehydrogenase: AL072_11325, AL072_11360. Then: Oxalosuccinate <=> 2-Oxoglutarate + CO2 (R00268, EC 1.1.1.42). Catalysed by isocitrate dehydrogenase: AL072_11325, AL072_11360. Alternatively: Isocitrate + NADP+ <=> 2-Oxoglutarate + CO2 + NADPH + H+ (R00267, EC 1.1.1.42). Catalysed by isocitrate dehydrogenase: AL072_11325, AL072_11360.

Reaction sequence 3
Step 1: L-Glutamate => N-Acetyl-L-glutamate. Acetyl-CoA + L-Glutamate <=> CoA + N-Acetyl-L-glutamate (R00259, EC 2.3.1.1). Catalysed by glutamate N-acetyltransferase / amino-acid N-acetyltransferase: AL072_02250.
Step 2: N-Acetyl-L-glutamate => N-Acetyl-L-glutamate 5-phosphate. ATP + N-Acetyl-L-glutamate <=> ADP + N-Acetyl-L-glutamate 5-phosphate (R02649, EC 2.7.2.8). Catalysed by acetylglutamate kinase: AL072_01755.
Step 3: N-Acetyl-L-glutamate 5-phosphate => N-Acetyl-L-glutamate 5-semialdehyde. N-Acetyl-L-glutamate 5-semialdehyde + Orthophosphate + NADP+ <=> N-Acetyl-L-glutamate 5-phosphate + NADPH + H+ (R03443, EC 1.2.1.38). Catalysed by N-acetyl-gamma-glutamyl-phosphate reductase: argC (AL072_21450).
Step 4: N-Acetyl-L-glutamate 5-semialdehyde => N-Acetylornithine. N-Acetylornithine + 2-Oxoglutarate <=> N-Acetyl-L-glutamate 5-semialdehyde + L-Glutamate (R02283, EC 2.6.1.11). Catalysed by acetylornithine/N-succinyldiaminopimelate aminotransferase: AL072_06090.
Step 5: N-Acetylornithine => L-Ornithine. N-Acetylornithine + H2O <=> Acetate + L-Ornithine (R00669, EC 3.5.1.16). Catalysed by acetylornithine deacetylase: AL072_15205, AL072_18735, AL072_21295. Alternatively: N-Acetylornithine + L-Glutamate <=> L-Ornithine + N-Acetyl-L-glutamate (R02282, EC 2.3.1.35). Catalysed by glutamate N-acetyltransferase / amino-acid N-acetyltransferase: AL072_02250.

Reaction sequence 4
Step 1: 3-Methyl-2-oxobutanoic acid + Acetyl-CoA => alpha-Isopropylmalate. alpha-Isopropylmalate + CoA <=> Acetyl-CoA + 3-Methyl-2-oxobutanoic acid + H2O (R01213, EC 2.3.3.13). Catalysed by 2-isopropylmalate synthase: AL072_06865, AL072_07830.
Step 2: alpha-Isopropylmalate => (2R,3S)-3-Isopropylmalate. alpha-Isopropylmalate <=> 2-Isopropylmaleate + H2O (R03968, EC 4.2.1.33). Catalysed by 3-isopropylmalate/(R)-2-methylmalate dehydratase large subunit: AL072_06975, AL072_17930, AL072_27695; 3-isopropylmalate/(R)-2-methylmalate dehydratase small subunit: AL072_00405, AL072_17925, AL072_18875, AL072_27700. Then: (2R,3S)-3-Isopropylmalate <=> 2-Isopropylmaleate + H2O (R04001, EC 4.2.1.33). Catalysed by 3-isopropylmalate/(R)-2-methylmalate dehydratase large subunit: AL072_06975, AL072_17930, AL072_27695; 3-isopropylmalate/(R)-2-methylmalate dehydratase small subunit: AL072_00405, AL072_17925, AL072_18875, AL072_27700.
Step 3: (2R,3S)-3-Isopropylmalate => 4-Methyl-2-oxopentanoate. (2R,3S)-3-Isopropylmalate + NAD+ <=> (2S)-2-Isopropyl-3-oxosuccinate + NADH + H+ (R04426, EC 1.1.1.85). Catalysed by 3-isopropylmalate dehydrogenase: AL072_00400. Then: 4-Methyl-2-oxopentanoate + CO2 <=> (2S)-2-Isopropyl-3-oxosuccinate (R01652). Non-enzymatic.

Reaction sequence 5
Step 1: Pyruvate + Thiamin diphosphate => 2-(alpha-Hydroxyethyl)thiamine diphosphate. Pyruvate + Thiamin diphosphate <=> 2-(alpha-Hydroxyethyl)thiamine diphosphate + CO2 (R00014, EC 1.2.4.1, 2.2.1.6). Catalysed by pyruvate dehydrogenase E1 component subunit alpha: AL072_12265; pyruvate dehydrogenase E1 component subunit beta: AL072_12260; pyruvate dehydrogenase E1 component: AL072_28090; acetolactate synthase I/II/III large subunit: AL072_08045, AL072_14440; acetolactate synthase I/III small subunit: AL072_08050.
Step 2: 2-(alpha-Hydroxyethyl)thiamine diphosphate + Enzyme N6-(lipoyl)lysine <=> [Dihydrolipoyllysine-residue acetyltransferase] S-acetyldihydrolipoyllysine + Thiamin diphosphate (R03270, EC 1.2.4.1). Catalysed by pyruvate dehydrogenase E1 component subunit alpha: AL072_12265; pyruvate dehydrogenase E1 component subunit beta: AL072_12260; pyruvate dehydrogenase E1 component: AL072_28090.
Step 3: [Dihydrolipoyllysine-residue acetyltransferase] S-acetyldihydrolipoyllysine => Acetyl-CoA + Enzyme N6-(dihydrolipoyl)lysine. Acetyl-CoA + Enzyme N6-(dihydrolipoyl)lysine <=> CoA + [Dihydrolipoyllysine-residue acetyltransferase] S-acetyldihydrolipoyllysine (R02569, EC 2.3.1.12). Catalysed by pyruvate dehydrogenase E2 component (dihydrolipoyllysine-residue acetyltransferase): AL072_00340, AL072_12255.
Alternative to steps 1-3: Pyruvate => Acetyl-CoA. Pyruvate + CoA + NAD+ <=> Acetyl-CoA + CO2 + NADH + H+ (R00209, EC 1.2.1.104). Catalysed by pyruvate dehydrogenase E1 component subunit alpha: AL072_12265; pyruvate dehydrogenase E1 component subunit beta: AL072_12260; pyruvate dehydrogenase E1 component: AL072_28090; dihydrolipoyl dehydrogenase: AL072_06405, AL072_12245, AL072_18795; pyruvate dehydrogenase E2 component (dihydrolipoyllysine-residue acetyltransferase): AL072_00340, AL072_12255. Alternatively: 2 Reduced ferredoxin + Acetyl-CoA + CO2 + 2 H+ <=> 2 Oxidized ferredoxin + Pyruvate + CoA (R01196, EC 1.2.7.1). Catalysed by pyruvate-ferredoxin/flavodoxin oxidoreductase: AL072_16640. Alternatively: Pyruvate + CoA + Oxidized flavodoxin <=> Acetyl-CoA + CO2 + Reduced flavodoxin (R10866, EC 1.2.8.1). Catalysed by pyruvate-ferredoxin/flavodoxin oxidoreductase: AL072_16640.
Step 4: Enzyme N6-(dihydrolipoyl)lysine => Enzyme N6-(lipoyl)lysine. Enzyme N6-(dihydrolipoyl)lysine + NAD+ <=> Enzyme N6-(lipoyl)lysine + NADH + H+ (R07618, EC 1.8.1.4). Catalysed by dihydrolipoyl dehydrogenase: AL072_06405, AL072_12245, AL072_18795.

Reaction sequence 6 (genes listed for only part of it)
Step 1: Pyruvate => (R)-2-Methylmalate. Reaction R07399. No gene is listed for this step.
Step 2: (R)-2-Methylmalate => 2-Methylmaleate. (R)-2-Methylmalate <=> 2-Methylmaleate + H2O (R03896, EC 4.2.1.35). Catalysed by 3-isopropylmalate/(R)-2-methylmalate dehydratase large subunit: AL072_06975, AL072_17930, AL072_27695; 3-isopropylmalate/(R)-2-methylmalate dehydratase small subunit: AL072_00405, AL072_17925, AL072_18875, AL072_27700.
Step 3: 2-Methylmaleate => D-erythro-3-Methylmalate. 2-Methylmaleate + H2O <=> D-erythro-3-Methylmalate (R03898, EC 4.2.1.35). Catalysed by 3-isopropylmalate/(R)-2-methylmalate dehydratase large subunit: AL072_06975, AL072_17930, AL072_27695; 3-isopropylmalate/(R)-2-methylmalate dehydratase small subunit: AL072_00405, AL072_17925, AL072_18875, AL072_27700.
Step 4: D-erythro-3-Methylmalate => 2-Oxobutanoate. 2-Oxobutanoate + CO2 + NADH + H+ <=> D-erythro-3-Methylmalate + NAD+ (R00994, EC 1.1.1.85). Catalysed by 3-isopropylmalate dehydrogenase: AL072_00400.

Further reactions
L-Aspartate => 4-Phospho-L-aspartate. ATP + L-Aspartate <=> ADP + 4-Phospho-L-aspartate (R00480, EC 2.7.2.4). Catalysed by aspartate kinase: AL072_03660.
4-Phospho-L-aspartate => L-Aspartate 4-semialdehyde. L-Aspartate 4-semialdehyde + Orthophosphate + NADP+ <=> 4-Phospho-L-aspartate + NADPH + H+ (R02291, EC 1.2.1.11). Catalysed by aspartate-semialdehyde dehydrogenase: AL072_06965, AL072_11790.
Links 2-Oxoglutarate + L-Phenylalanine and L-Glutamate + Phenylpyruvate. L-Phenylalanine + 2-Oxoglutarate <=> Phenylpyruvate + L-Glutamate (R00694, EC 2.6.1.1). Catalysed by aspartate aminotransferase: AL072_05305.
Links 2-Oxoglutarate + L-Tyrosine and L-Glutamate + 3-(4-Hydroxyphenyl)pyruvate. L-Tyrosine + 2-Oxoglutarate <=> 3-(4-Hydroxyphenyl)pyruvate + L-Glutamate (R00734, EC 2.6.1.1). Catalysed by aspartate aminotransferase: AL072_05305.
2-Oxoglutarate => Succinyl-CoA. 2-Oxoglutarate + CoA + NAD+ <=> Succinyl-CoA + CO2 + NADH + H+ (R08549, EC 1.2.1.105). Catalysed by 2-oxoglutarate dehydrogenase E1 component: sucA (AL072_02330), AL072_22090; dihydrolipoyl dehydrogenase: AL072_06405, AL072_12245, AL072_18795; 2-oxoglutarate dehydrogenase E2 component (dihydrolipoamide succinyltransferase): AL072_02335.
2-Oxoadipate => Glutaryl-CoA. 2-Oxoadipate + CoA + NAD+ <=> Glutaryl-CoA + CO2 + NADH + H+ (R01933, EC 1.2.1.-). Catalysed by dihydrolipoyl dehydrogenase: AL072_06405, AL072_12245, AL072_18795; 2-oxoglutarate dehydrogenase E2 component (dihydrolipoamide succinyltransferase): AL072_02335.
3-Methyl-2-oxobutanoic acid => 2-Methylpropanoyl-CoA. 3-Methyl-2-oxobutanoic acid + CoA + NAD+ <=> 2-Methylpropanoyl-CoA + CO2 + NADH + H+ (R01210, EC 1.2.1.25). Catalysed by 2-oxoisovalerate dehydrogenase E1 component subunit alpha: AL072_18810; 2-oxoisovalerate dehydrogenase E1 component subunit beta: AL072_18805; dihydrolipoyl dehydrogenase: AL072_06405, AL072_12245, AL072_18795; 2-oxoisovalerate dehydrogenase E2 component (dihydrolipoyl transacylase): AL072_18800.
2-Oxobutanoate <=> (S)-2-Aminobutanoate. (S)-2-Aminobutanoate + 2-Oxoglutarate <=> 2-Oxobutanoate + L-Glutamate (R10991, EC 2.6.1.42). Catalysed by branched-chain amino acid aminotransferase: AL072_05235, AL072_14685.
(S)-3-Methyl-2-oxopentanoic acid => (S)-2-Methylbutanoyl-CoA. (S)-3-Methyl-2-oxopentanoic acid + CoA + NAD+ <=> (S)-2-Methylbutanoyl-CoA + CO2 + NADH + H+ (R03171, EC 1.2.1.25). Catalysed by 2-oxoisovalerate dehydrogenase E1 component subunit alpha: AL072_18810; 2-oxoisovalerate dehydrogenase E1 component subunit beta: AL072_18805; dihydrolipoyl dehydrogenase: AL072_06405, AL072_12245, AL072_18795; 2-oxoisovalerate dehydrogenase E2 component (dihydrolipoyl transacylase): AL072_18800.
Oxaloacetate <=> L-Aspartate. L-Aspartate + 2-Oxoglutarate <=> Oxaloacetate + L-Glutamate (R00355, EC 2.6.1.1). Catalysed by aspartate aminotransferase: AL072_05305.
alpha-Isopropylmalate => (2R,3S)-3-Isopropylmalate. (2R,3S)-3-Isopropylmalate <=> alpha-Isopropylmalate (R10170, EC 4.2.1.33). Catalysed by 3-isopropylmalate/(R)-2-methylmalate dehydratase large subunit: AL072_06975, AL072_17930, AL072_27695; 3-isopropylmalate/(R)-2-methylmalate dehydratase small subunit: AL072_00405, AL072_17925, AL072_18875, AL072_27700.
(2R,3S)-3-Isopropylmalate => 4-Methyl-2-oxopentanoate. (2R,3S)-3-Isopropylmalate + NAD+ <=> 4-Methyl-2-oxopentanoate + CO2 + NADH + H+ (R10052, EC 1.1.1.85). Catalysed by 3-isopropylmalate dehydrogenase: AL072_00400.
4-Methyl-2-oxopentanoate <=> L-Leucine. L-Leucine + 2-Oxoglutarate <=> 4-Methyl-2-oxopentanoate + L-Glutamate (R01090, EC 2.6.1.42). Catalysed by branched-chain amino acid aminotransferase: AL072_05235, AL072_14685.
4-Methyl-2-oxopentanoate => 3-Methylbutanoyl-CoA. 4-Methyl-2-oxopentanoate + CoA + NAD+ <=> 3-Methylbutanoyl-CoA + CO2 + NADH + H+ (R01651, EC 1.2.1.25). Catalysed by 2-oxoisovalerate dehydrogenase E1 component subunit alpha: AL072_18810; 2-oxoisovalerate dehydrogenase E1 component subunit beta: AL072_18805; dihydrolipoyl dehydrogenase: AL072_06405, AL072_12245, AL072_18795; 2-oxoisovalerate dehydrogenase E2 component (dihydrolipoyl transacylase): AL072_18800.
2-(2'-Methylthio)ethylmalic acid <=> 3-(2'-Methylthio)ethylmalic acid (R08620, EC 4.2.1.170). Catalysed by 3-isopropylmalate/(R)-2-methylmalate dehydratase large subunit: AL072_06975, AL072_17930, AL072_27695.
Links 2-Oxo-5-methylthiopentanoic acid and Homomethionine. 2-Oxo-5-methylthiopentanoic acid + L-Amino acid <=> Homomethionine + 2-Oxo acid (R08622, EC 2.6.1.-). Catalysed by branched-chain amino acid aminotransferase: AL072_05235, AL072_14685.
2-(3'-Methylthio)propylmalic acid <=> 3-(3'-Methylthio)propylmalic acid (R08624, EC 4.2.1.170). Catalysed by 3-isopropylmalate/(R)-2-methylmalate dehydratase large subunit: AL072_06975, AL072_17930, AL072_27695.
Links 2-Oxo-6-methylthiohexanoic acid and Dihomomethionine. 2-Oxo-6-methylthiohexanoic acid + L-Amino acid <=> Dihomomethionine + 2-Oxo acid (R08626, EC 2.6.1.-). Catalysed by branched-chain amino acid aminotransferase: AL072_05235, AL072_14685.
2-(4'-Methylthio)butylmalic acid <=> 3-(4'-Methylthio)butylmalic acid (R08628, EC 4.2.1.170). Catalysed by 3-isopropylmalate/(R)-2-methylmalate dehydratase large subunit: AL072_06975, AL072_17930, AL072_27695.
2-(5'-Methylthio)pentylmalic acid <=> 3-(5'-Methylthio)pentylmalic acid (R08634, EC 4.2.1.170). Catalysed by 3-isopropylmalate/(R)-2-methylmalate dehydratase large subunit: AL072_06975, AL072_17930, AL072_27695.
2-(6'-Methylthio)hexylmalic acid <=> 3-(6'-Methylthio)hexylmalic acid (R08641, EC 4.2.1.170). Catalysed by 3-isopropylmalate/(R)-2-methylmalate dehydratase large subunit: AL072_06975, AL072_17930, AL072_27695.
2-(7'-Methylthio)heptylmalic acid <=> 3-(7'-Methylthio)heptylmalic acid (R08645, EC 4.2.1.170). Catalysed by 3-isopropylmalate/(R)-2-methylmalate dehydratase large subunit: AL072_06975, AL072_17930, AL072_27695.

The pathway described above: 2-Oxocarboxylic acid metabolism - Azospirillum thiophilum
KEGG pathway ati01210
Class: Pathway map

Modules complete in this genome
Valine/isoleucine biosynthesis, pyruvate => valine / 2-oxobutanoate => isoleucine (M00019)
Ornithine biosynthesis, glutamate => ornithine (M00028)
Citrate cycle, first carbon oxidation, oxaloacetate => 2-oxoglutarate (M00010)
Citrate cycle, second carbon oxidation, 2-oxoglutarate => oxaloacetate (M00011)
Leucine biosynthesis, 2-oxoisovalerate => 2-oxoisocaproate (M00432)
Pyruvate oxidation, pyruvate => acetyl-CoA (M00307)
